EMBL GEMs Kandleria vitulina DSM 20405: Cofactor and Prosthetic Group Biosynthesis
Organism: Kandleria vitulina DSM 20405
66 reactions and 53 genes.
The model file names no subsystems; reactions are grouped by the subsystem or pathway that their identifiers have in BiGG, VMH, KEGG or MetaCyc, so a group may be only a fragment of its pathway.

- 4-amino-4-deoxychorismate → 4-Aminobenzoate + H+ + Pyruvate in the cytosol. 4-aminobenzoate synthase (EC 4.1.3.38), encoded by WP_031588541.1.
- Glyceraldehyde 3-phosphate + H+ + Pyruvate → CO2 + 1-deoxy-D-xylulose 5-phosphate in the cytosol. 1-deoxy-D-xylulose 5-phosphate synthase (EC 2.2.1.7), encoded by WP_031588602.1.
- 1-deoxy-D-xylulose 5-phosphate + H+ + Nicotinamide adenine dinucleotide phosphate - reduced → 2-C-methyl-D-erythritol 4-phosphate + Nicotinamide adenine dinucleotide phosphate in the cytosol. 1-deoxy-D-xylulose reductoisomerase (EC 1.1.1.267), encoded by WP_029070478.1.
- 2-C-methyl-D-erythritol 4-phosphate + CTP + H+ → 4-(cytidine 5'-diphospho)-2-C-methyl-D-erythritol + Diphosphate in the cytosol. 2-C-methyl-D-erythritol 4-phosphate cytidylyltransferase (EC 2.7.7.60), encoded by WP_029072522.1 or WP_029073224.1 or WP_029073287.1.
- 4-(cytidine 5'-diphospho)-2-C-methyl-D-erythritol + ATP → 2-phospho-4-(cytidine 5'-diphospho)-2-C-methyl-D-erythritol + ADP + H+ in the cytosol. 4-(cytidine 5'-diphospho)-2-C-methyl-D-erythritol kinase (EC 2.7.1.148), encoded by WP_029071586.1.
- 2-phospho-4-(cytidine 5'-diphospho)-2-C-methyl-D-erythritol → 2-C-methyl-D-erythritol 2,4-cyclodiphosphate + CMP in the cytosol. 2-C-methyl-D-erythritol 2,4-cyclodiphosphate synthase (EC 4.6.1.12), encoded by WP_029071621.1.
- 2-C-methyl-D-erythritol 2,4-cyclodiphosphate + Nicotinamide adenine dinucleotide - reduced → 1-hydroxy-2-methyl-2-(E)-butenyl 4-diphosphate + H2O + Nicotinamide adenine dinucleotide in the cytosol. 2C-methyl-D-erythritol 2,4 cyclodiphosphate dehydratase, encoded by WP_051654415.1.
- H+ + 1-hydroxy-2-methyl-2-(E)-butenyl 4-diphosphate + Nicotinamide adenine dinucleotide - reduced → Dimethylallyl diphosphate + H2O + Nicotinamide adenine dinucleotide in the cytosol. 1-hydroxy-2-methyl-2-(E)-butenyl 4-diphosphate reductase (dmpp) (EC 1.17.1.2), encoded by WP_029072723.1 or WP_031590006.1.
- Dimethylallyl diphosphate + Isopentenyl diphosphate → Geranyl diphosphate + Diphosphate in the cytosol. Dimethylallyltranstransferase (EC 2.5.1.1), encoded by WP_031588603.1.
- Geranyl diphosphate + Isopentenyl diphosphate → Farnesyl diphosphate + Diphosphate in the cytosol. Geranyltranstransferase (EC 2.5.1.10), encoded by WP_031588603.1.
- Farnesyl diphosphate + 5 Isopentenyl diphosphate → All-trans-Octaprenyl diphosphate + 5 Diphosphate in the cytosol. Octaprenyl pyrophosphate synthase (EC 2.5.1.90), no gene assigned.
- 1,4-Dihydroxy-2-naphthoate + H+ + All-trans-Octaprenyl diphosphate → 2-Demethylmenaquinol 8 + CO2 + Diphosphate in the cytosol. 1,4-dihydroxy-2-naphthoate octaprenyltransferase (EC 2.5.1.74), no gene assigned.
- 2-Demethylmenaquinol 8 + S-Adenosyl-L-methionine → S-Adenosyl-L-homocysteine + H+ + Menaquinol 8 in the cytosol. S-adenosylmethione:2-demthylmenaquinole methyltransferase (menaquinone 8) (EC 2.1.1.163), encoded by WP_031589995.1.
- H+ + 1-hydroxy-2-methyl-2-(E)-butenyl 4-diphosphate + Nicotinamide adenine dinucleotide - reduced → H2O + Isopentenyl diphosphate + Nicotinamide adenine dinucleotide in the cytosol. 1-hydroxy-2-methyl-2-(E)-butenyl 4-diphosphate reductase (ipdp) (EC 1.17.1.2), encoded by WP_029072723.1 or WP_031590006.1.
- ATP + Dehydroglycine + 1-deoxy-D-xylulose 5-phosphate + H+ + IscS with bound sulfur + Nicotinamide adenine dinucleotide phosphate - reduced → 4-Methyl-5-(2-phosphoethyl)-thiazole + AMP + CO2 + 2 H2O + IscS sulfur acceptor protein + Nicotinamide adenine dinucleotide phosphate + Diphosphate in the cytosol. Thiazole phosphate synthesis, no gene assigned.
- 2-Methyl-4-amino-5-hydroxymethylpyrimidine diphosphate + 4-Methyl-5-(2-phosphoethyl)-thiazole + H+ → Diphosphate + Thiamin monophosphate in the cytosol. Thiamine-phosphate diphosphorylase (EC 2.5.1.3), encoded by WP_029073308.1 or WP_031589956.1 or WP_035877185.1.
- ATP + Thiamin monophosphate → ADP + Thiamine diphosphate in the cytosol. Thiamine-phosphate kinase (EC 2.7.4.16), no gene assigned.
- 2 H2O + Thiamine diphosphate → H+ + 2 Phosphate + Thiamin in the cytosol. Acidphosphatase (EC 3.1.3.2), no gene assigned.
- L-Cysteine + IscS sulfur acceptor protein → L-Alanine + IscS with bound sulfur in the cytosol. ISC Cysteine desulfuration, encoded by WP_031588503.1.
- L-Aspartate + Fumarate → H+ + Iminoaspartate + Succinate in the cytosol. L-aspartate oxidase (EC 1.5.99), no gene assigned.
- Dihydroxyacetone phosphate + Iminoaspartate → 2 H2O + Phosphate + Quinolinate in the cytosol. Quinolinate synthase (EC 2.5.1.72), encoded by WP_029070689.1.
- 2 H+ + 5-Phospho-alpha-D-ribose 1-diphosphate + Quinolinate → CO2 + Nicotinate D-ribonucleotide + Diphosphate in the cytosol. Nicotinate-nucleotide diphosphorylase (carboxylating) (EC 2.4.2.19), encoded by WP_031588951.1.
- D-Ribulose 5-phosphate → 3,4-dihydroxy-2-butanone 4-phosphate + Formate + H+ in the cytosol. 3,4-Dihydroxy-2-butanone-4-phosphate synthase (EC 4.1.99.12), encoded by WP_031588965.1.
- 4-(1-D-Ribitylamino)-5-aminouracil + 3,4-dihydroxy-2-butanone 4-phosphate → 6,7-Dimethyl-8-(1-D-ribityl)lumazine + 2 H2O + Phosphate in the cytosol. Riboflavin synthase (EC 2.5.1.78), encoded by WP_031588964.1 or (WP_031588964.1 and WP_031588966.1).
- 2 6,7-Dimethyl-8-(1-D-ribityl)lumazine → 4-(1-D-Ribitylamino)-5-aminouracil + Riboflavin in the cytosol. Riboflavin synthase (EC 2.5.1.9), encoded by WP_031588964.1 and WP_031588966.1.
- ATP + Riboflavin → ADP + FMN + H+ in the cytosol. Riboflavin kinase (EC 2.7.1.26), encoded by WP_029070312.1.
- ATP + FMN + H+ → Flavin adenine dinucleotide oxidized + Diphosphate in the cytosol. FMN adenylyltransferase (EC 2.7.7.2), encoded by WP_029070312.1.
- 2,3-dihydroxybenzoylserine + H2O → 2,3-Dihydroxybenzoate + L-Serine in the cytosol. 2,3-dihydroxybenzoylserine hydrolase, no gene assigned.
- 2,3-Dihydroxybenzoate + ATP → (2,3-Dihydroxybenzoyl)adenylate + Diphosphate in the cytosol. 2,3-dihydroxybenzoate adenylate synthase (EC 2.7.7.58), no gene assigned.
- 3 (2,3-Dihydroxybenzoyl)adenylate + 3 L-seryl-AMP → 6 AMP + Enterochelin + 6 H+ in the cytosol. Enterochelin synthase, no gene assigned.
- ATP + H+ + L-Serine ⇌ Diphosphate + L-seryl-AMP in the cytosol. (L-seryl)adenylate synthase, encoded by WP_029070383.1.
- ATP + Dihydropteroate + L-Glutamate → ADP + 7,8-Dihydrofolate + H+ + Phosphate in the cytosol. Dihydrofolate synthase (EC 6.3.2.17), encoded by WP_029071210.1 or WP_035876463.1.
- 7,8-Dihydrofolate + H+ + Nicotinamide adenine dinucleotide phosphate - reduced ⇌ Nicotinamide adenine dinucleotide phosphate + 5,6,7,8-Tetrahydrofolate in the cytosol. Dihydrofolate reductase (EC 1.5.1.3), encoded by WP_029070093.1.
- Oxidized glutathione + H+ + Nicotinamide adenine dinucleotide phosphate - reduced ⇌ 2 Reduced glutathione + Nicotinamide adenine dinucleotide phosphate in the cytosol. Glutathione oxidoreductase (EC 1.8.1.7), no gene assigned.
- GTP + H2O → 2-Amino-4-hydroxy-6-(erythro-1,2,3-trihydroxypropyl)dihydropteridine triphosphate + Formate + H+ in the cytosol. GTP cyclohydrolase I (EC 3.5.4.16), encoded by WP_029069941.1 or WP_029072345.1.
- 2-Amino-4-hydroxy-6-(erythro-1,2,3-trihydroxypropyl)dihydropteridine triphosphate + H2O → Dihydroneopterin monophosphate + H+ + Diphosphate in the cytosol. Dihydroneopterin triphosphate pyrophosphatase (EC 3.6.1.67), encoded by WP_029070033.1 or WP_029071281.1 or WP_031588909.1 or WP_031589679.1.
- Dihydroneopterin monophosphate + H2O → Dihydroneopterin + Phosphate in the cytosol. Dihydroneopterin monophosphate dephosphorylase (EC 3.6.1.-), encoded by WP_031588909.1.
- GTP + 3 H2O → 2,5-Diamino-6-(ribosylamino)-4-(3H)-pyrimidinone 5'-phosphate + Formate + 2 H+ + Diphosphate in the cytosol. GTP cyclohydrolase II (25drapp) (EC 3.5.4.25), encoded by WP_031588965.1.
- 2,5-Diamino-6-(ribosylamino)-4-(3H)-pyrimidinone 5'-phosphate + H+ + H2O → 5-Amino-6-(5'-phosphoribosylamino)uracil + Ammonium in the cytosol. Diaminohydroxyphosphoribosylaminopryrimidine deaminase (25drapp) (EC 3.5.4.26), no gene assigned.
- 5-Amino-6-(5'-phosphoribosylamino)uracil + H+ + Nicotinamide adenine dinucleotide phosphate - reduced → 5-Amino-6-(5'-phosphoribitylamino)uracil + Nicotinamide adenine dinucleotide phosphate in the cytosol. 5-amino-6-(5-phosphoribosylamino)uracil reductase (EC 1.1.1.193), no gene assigned.
- 5-Amino-6-(5'-phosphoribitylamino)uracil + H2O → 4-(1-D-Ribitylamino)-5-aminouracil + Phosphate in the cytosol. Pyrimidine phosphatase (EC 3.1.3.-), no gene assigned.
- ATP + GTP → AMP + Guanosine 3'-diphosphate 5'-triphosphate + H+ in the cytosol. GTP diphosphokinase (EC 2.7.6.5), encoded by WP_029070300.1 or WP_031590024.1.
- Guanosine 3'-diphosphate 5'-triphosphate + H2O → GTP + Diphosphate in the cytosol. Guanosine 3'-diphosphate 5'-triphosphate 3'-diphosphatase (EC 3.1.7.2), no gene assigned.
- 4-Methyl-5-(2-hydroxyethyl)-thiazole + ATP → 4-Methyl-5-(2-phosphoethyl)-thiazole + ADP + H+ in the cytosol. Hydroxyethylthiazole kinase (EC 2.7.1.50), encoded by WP_031589955.1.
- 4-Amino-5-hydroxymethyl-2-methylpyrimidine + ATP → 4-Amino-2-methyl-5-phosphomethylpyrimidine + ADP + H+ in the cytosol. Hydroxymethylpyrimidine kinase (ATP) (EC 2.7.1.49), encoded by WP_029073308.1.
- 4-Amino-2-methyl-5-phosphomethylpyrimidine + ATP → 2-Methyl-4-amino-5-hydroxymethylpyrimidine diphosphate + ADP in the cytosol. Phosphomethylpyrimidine kinase (EC 2.7.4.7), encoded by WP_029072657.1 or WP_029073308.1.
- H2O + Nicotinamide adenine dinucleotide → AMP + 2 H+ + NMN in the cytosol. NAD diphosphatase (EC 3.6.1.9), encoded by WP_029072288.1 or WP_031589673.1.
- ATP + H+ + NMN → Nicotinamide adenine dinucleotide + Diphosphate in the cytosol. Nicotinamide-nucleotide adenylyltransferase (EC 2.7.7.18), encoded by WP_031588585.1.
- ATP + Nicotinamide adenine dinucleotide → ADP + H+ + Nicotinamide adenine dinucleotide phosphate in the cytosol. NAD kinase (EC 2.7.1.23), encoded by WP_029071062.1.
- ATP + Deamino-NAD+ + Ammonium → AMP + H+ + Nicotinamide adenine dinucleotide + Diphosphate in the cytosol. NAD synthase (nh3) (EC 6.3.1.5), encoded by WP_031588875.1.
- H2O + Nicotinamide → Nicotinate + Ammonium in the cytosol. Nicotinamidase (EC 3.5.1.19), no gene assigned.
- O-Succinylbenzoyl-CoA → Coenzyme A + 1,4-Dihydroxy-2-naphthoate in the cytosol. Naphthoate synthase (EC 4.1.3.36), no gene assigned.
- ATP + (R)-Pantothenate → D-4'-Phosphopantothenate + ADP + H+ in the cytosol. Pantothenate kinase (EC 2.7.1.33), encoded by WP_029070719.1 or WP_031588693.1.
- D-4'-Phosphopantothenate + CTP + L-Cysteine → N-((R)-4-Phosphopantothenoyl)-L-cysteine + CMP + H+ + Diphosphate in the cytosol. Phosphopantothenate-cysteine ligase (EC 6.3.2.5), encoded by WP_031588694.1.
- N-((R)-4-Phosphopantothenoyl)-L-cysteine + H+ → CO2 + Pantetheine 4'-phosphate in the cytosol. Phosphopantothenoylcysteine decarboxylase (EC 4.1.1.36), encoded by WP_031588694.1.
- ATP + H+ + Pantetheine 4'-phosphate → Dephospho-CoA + Diphosphate in the cytosol. Pantetheine-phosphate adenylyltransferase (EC 2.7.7.3), encoded by WP_029070366.1.
- ATP + Dephospho-CoA → ADP + Coenzyme A + H+ in the cytosol. Dephospho-CoA kinase (EC 2.7.1.24), encoded by WP_031588448.1.
- ATP + N Ribosylnicotinamide C11H15N2O5 → ADP + H+ + NMN in the cytosol. Ribosylnicotinamide kinase (EC 2.7.1.22), encoded by WP_080703140.1.
- S-Adenosyl-L-methionine + Nicotinamide adenine dinucleotide phosphate - reduced + L-Tyrosine → P-Cresol + 5'-Deoxyadenosine + Dehydroglycine + H+ + L-Methionine + Nicotinamide adenine dinucleotide phosphate in the cytosol. Tyrosine lyase (EC 4.1.99.19), encoded by WP_031590031.1.
- 5'-Deoxyadenosine + H2O → 5'-deoxyribose + Adenine in the cytosol. 5'-deoxyadenosine nuclosidase, encoded by WP_029073089.1.
- 4-Hydroxy-L-threonine + ATP → ADP + H+ + O-Phospho-4-hydroxy-L-threonine in the cytosol. 4-Hydroxy-L-threonine kinase (EC 2.7.1), no gene assigned.
- H2O + O-Phospho-4-hydroxy-L-threonine → 4-Hydroxy-L-threonine + Phosphate in the cytosol. 4-Hydroxy-L-threonine synthase (EC 4.2.3.1), encoded by WP_029072859.1.
- H2O + Pyridoxine 5'-phosphate → Phosphate + Pyridoxine in the cytosol. Pyridoxine 5-phosphate phosphatase (EC 3.1.3.74), encoded by WP_029070057.1.
- ATP + Pyridoxine → ADP + H+ + Pyridoxine 5'-phosphate in the cytosol. Pyridoxine kinase (EC 2.7.1.35), no gene assigned.
- ATP + Pyridoxal → ADP + H+ + Pyridoxal 5'-phosphate in the cytosol. Pyridoxal kinase (EC 2.7.1.35), no gene assigned.
- H2O + Pyridoxal 5'-phosphate → Phosphate + Pyridoxal in the cytosol. Pyridoxal 5-phosphate phosphatase (EC 3.1.3.74), encoded by WP_029070057.1 or WP_031590132.1.